Glutathione metabolism in Capnocytophaga ochracea (strain ATCC 27872 / DSM 7271 / JCM 12966 / VPI 2845)
Subsystem of Path2Models BMID000000141193, a genome-scale metabolic model of Capnocytophaga ochracea (strain ATCC 27872 / DSM 7271 / JCM 12966 / VPI 2845). It holds 4 reactions and 4 genes.
The model assigns no subsystems; reactions are grouped by the KEGG pathway of their KEGG reaction, so a group may be only a fragment of its pathway. Arrows are two-way because the pipeline did not curate directions.

- H2O + R-S-Cysteinylglycine <=> S-alkyl-L-cysteine + glycine in the intracellular. R04951 (EC 3.4.11.1, 3.4.11.2, 3.4.11.23, 3.4.13.-), encoded by COCH_RS06835 or COCH_RS10390.
- H2O + L-cysteinylglycine <=> glycine + L-cysteine zwitterion in the intracellular. L-cysteinylglycine dipeptidase (EC 3.4.11.1, 3.4.11.2, 3.4.11.23, 3.4.13.-, 3.4.13.18, 3.4.13.3), encoded by COCH_RS06835 or COCH_RS10390.
- hydrogen peroxide + 2 glutathione <=> glutathione disulfide(2-) + 2 H2O in the intracellular. glutathione:hydrogen-peroxide oxidoreductase (EC 1.11.1.9), encoded by COCH_RS01215.
- CO(2) + 2-oxoglutarate + NADPH <=> NADP(+) + isocitrate(3-) in the intracellular. Isocitrate:NADP+ oxidoreductase (decarboxylating) (EC 1.1.1.42), encoded by COCH_RS04875.